De Novo Triacylglycerol Biosynthesis TG(i-21:0/i-24:0/a-17:0) (PW166695)

Organism: Bos taurus
Category: Metabolic
Propagated by homology from PW042469

Reactions among these elements:
1. Dihydroxyacetone phosphate + NADH => Glycerol 3-phosphate + NAD; enzyme: Glycerol-3-phosphate dehydrogenase [NAD(+)], cytoplasmic (GPD1)
2. Isoheneicosanoyl-CoA + Glycerol 3-phosphate => Coenzyme A + LysoPA(i-21:0/0:0); enzyme: Glycerol-3-phosphate acyltransferase (GNPAT)
3. LysoPA(i-21:0/0:0) + Isotetracosanoyl-CoA => Coenzyme A + PA(i-21:0/i-24:0); enzyme: 1-Acyl-sn-glycerol-3-phosphate acyltransferase (AGPAT1)
4. PA(i-21:0/i-24:0) + Water => DG(i-21:0/i-24:0/0:0) + Phosphate; enzyme: Phosphatidate phosphatase
5. DG(i-21:0/i-24:0/0:0) + Anteisoheptadecanoyl-CoA => TG(i-21:0/i-24:0/a-17:0) + Coenzyme A; enzyme: Diacylglycerol O-acyltransferase

Proteins:
Glycerol-3-phosphate dehydrogenase [NAD(+)], cytoplasmic (GPD1, Q5EA88)

Metabolites:
Anteisoheptadecanoyl-CoA; Coenzyme A; DG(i-21:0/i-24:0/0:0); Dihydroxyacetone phosphate; Glycerol 3-phosphate; Hydrogen Ion; Isoheneicosanoyl-CoA; Isotetracosanoyl-CoA; LysoPA(i-21:0/0:0); NAD; NADH; PA(i-21:0/i-24:0); Phosphate; TG(i-21:0/i-24:0/a-17:0); Water

Description:
A triglyceride (TG, triacylglycerol, TAG, or triacylglyceride) is an ester derived from glycerol and three fatty acids. Triglycerides are the main constituents of body fat in humans and other animals, as well as vegetable fat. They are also present in the blood to enable the bidirectional transference of adipose fat and blood glucose from the liver, and are a major component of human skin oils. (Wikipedia) De novo biosynthesis of triglycerides is also known as the phosphatidic acid pathway, and it is mainly associated with the liver and adipose tissue. All membrane-localized enzymes are coloured dark green in the image. First, dihydroxyacetone phosphate (or glycerone phosphate) from glycolysis is used by the cytosolic enzyme glycerol-3-phosphate dehydrogenase [NAD(+)] to synthesize sn-glycerol 3-phosphate. Second, the mitochondrial outer membrane enzyme glycerol-3-phosphate acyltransferase esterifies an acyl-group to the sn-1 position of sn-glycerol 3-phosphate to form 1-acyl-sn-glycerol 3-phosphate (lysophosphatidic acid or LPA). The next three steps are localized to the endoplasmic reticulum membrane. The enzyme 1-acyl-sn-glycerol-3-phosphate acyltransferase converts LPA into phosphatidic acid (1,2-diacyl-sn-glycerol 3-phosphate) by esterifying an acyl-group to the sn-2 position of the glycerol backbone. Next, magnesium-dependent phosphatidate phosphatase catalyzes the conversion of phosphatidic acid into diacylglycerol. Last, the enzyme diacylglycerol O-acyltransferase synthesizes triacylglycerol from diacylglycerol and a fatty acyl-CoA.